One subsystem of Vitis_vinifera_SEED_model (dengxiao01/model_contorl), a genome-scale metabolic model of Vitis vinifera: 3 reactions and 7 genes.
The model file names no subsystems; reactions are grouped by the subsystem or pathway that their identifiers have in BiGG, VMH, KEGG or MetaCyc, so a group may be only a fragment of its pathway.

1. fatty-acid--CoA ligase (decanoate), peroxisomal, EC 6.2.1.3
   ATP + CoA + Decanoate → PPi + AMP + H+ + Decanoyl-CoA  (stroma_0)
   Genes: GSVIVT01000074001 or GSVIVT01031892001 or GSVIVT01008872001 or GSVIVT01028155001 or GSVIVT01017932001 or GSVIVT01030119001 or GSVIVT01019527001

2. fatty-acid--CoA ligase (decanoate), peroxisomal, EC 6.2.1.3
   ATP + CoA + Decanoate → PPi + AMP + H+ + Decanoyl-CoA  (endoplasmic_Reticulum_0)
   Genes: GSVIVT01000074001 or GSVIVT01031892001 or GSVIVT01008872001 or GSVIVT01028155001 or GSVIVT01017932001 or GSVIVT01030119001 or GSVIVT01019527001

3. fatty-acid--CoA ligase (decanoate), peroxisomal, EC 6.2.1.3
   ATP + CoA + Decanoate → PPi + AMP + H+ + Decanoyl-CoA  (peroxisome_0)
   Genes: GSVIVT01000074001 or GSVIVT01031892001 or GSVIVT01008872001 or GSVIVT01028155001 or GSVIVT01017932001 or GSVIVT01030119001 or GSVIVT01019527001

Genes: GSVIVT01000074001, GSVIVT01031892001, GSVIVT01008872001, GSVIVT01028155001, GSVIVT01017932001, GSVIVT01030119001, GSVIVT01019527001

Subsystem: fatty acid salvage